Exchange and demand reactions in Pseudomonas aeruginosa PAO1
Subsystem of Pseudomonas_aeruginosa_PAO1_SEED_model (liaochen1988/Source_code_for_Pseudomonas_Metabolomics_Paper), a genome-scale metabolic model of Pseudomonas aeruginosa PAO1. It holds 93 reactions.

Boundary reactions, extracellular_0, both ways: H+; Fumarate; Urea; Succinate; L-methionine R-oxide; Pb; Glycine; PPi; Salicin; L-Proline; Na+; Cd2+; Cbl; L-Lysine; Cadaverine; GLUM; D-Fructose; H2O; L-Glutamate; Ubiquinone-8; Ubiquinol-8; Cu2+; Glycerol-3-phosphate; D-Mannitol; (R)-3-Hydroxybutanoate; NH3; L-Arginine; Ornithine; hexanesulfonate; Malonate; Maltose; Nicotinamide ribonucleotide; Glycerol; GABA; L-Methionine; Zn2+; Palmitate; L-Histidine; Sucrose; ethanesulfonate; Dulcose; Taurine; D-Serine; Spermidine; L-Serine; D-Methionine; N-Acetyl-D-glucosamine; L-Alanine; Ursin; Putrescine; XAN; Allantoin; Sorbitol; D-Alanine; Cytosine; Mg; K+; D-Mannose; Thiamin; L-Lactate; Isethionate; butanesulfonate; Phosphate; L-Tryptophan; Sulfate; fe3; Myristic acid; Mn2+; Co2+; L-Methionine S-oxide; Hg2+; Aminoethanol; L-Cysteate; D-Glucose; MOPS; TRHL; HYXN; Sulfoacetate; H2S2O3; L-Tyrosine; O2; Choline; methanesulfonate; Uracil; ocdca; L-Phenylalanine; L-Malate; CO2; Cl-; Ca2+; 4-Hydroxy-benzylalcohol.
Boundary reactions, cytosol_0, both ways: glycogen(n-1); Biomass.